akk_GCF_018847155.1 (Zhangjyfree/fast-mic-manuscript): Entner-Doudoroff pathway III (semi-phosphorylative)
Organism: an organism or community that the file does not name
14 reactions and 8 genes.

- 2-Phospho-D-glycerate <-> H2O + Phosphoenolpyruvate in the cytosol. 2-phospho-D-glycerate hydro-lyase (phosphoenolpyruvate-forming) (EC 4.2.1.11), encoded by NZ_CP072024_1_532 or NZ_CP072024_1_897. KEGG R00658; MetaNetX MNXR97932.
- H+ + ADP + Phosphoenolpyruvate -> Pyruvate + ATP in the cytosol. ATP:pyruvate 2-O-phosphotransferase (EC 2.7.1.40), encoded by NZ_CP072024_1_1363. KEGG R00200; MetaNetX MNXR103371.
- (2R)-2-hydroxy-4-oxopentanedioate <-> Pyruvate + Glyoxalate in the cytosol. D-4-Hydroxy-2-oxoglutarate glyoxylate-lyase (EC 4.1.1.112), encoded by NZ_CP072024_1_2211 or NZ_CP072024_1_270.
- H+ + Phosphoenolpyruvate + GDP -> Pyruvate + GTP in the cytosol. GTP:pyruvate 2-O-phosphotransferase (EC 2.7.1.40), encoded by NZ_CP072024_1_1363. KEGG R00430; MetaNetX MNXR100460.
- H+ + Phosphoenolpyruvate + CDP -> Pyruvate + CTP in the cytosol. CTP:pyruvate 2-O-phosphotransferase (EC 2.7.1.40), encoded by NZ_CP072024_1_1363. KEGG R00572; MetaNetX MNXR103373.
- H+ + UDP + Phosphoenolpyruvate -> Pyruvate + UTP in the cytosol. UTP:pyruvate 2-O-phosphotransferase (EC 2.7.1.40), encoded by NZ_CP072024_1_1363. KEGG R00659; MetaNetX MNXR103372.
- H+ + Phosphoenolpyruvate + IDP -> Pyruvate + ITP in the cytosol. ITP:pyruvate 2-O-phosphotransferase (EC 2.7.1.40), encoded by NZ_CP072024_1_1363. KEGG R00724; MetaNetX MNXR103374.
- H+ + Phosphoenolpyruvate + dADP -> Pyruvate + dATP in the cytosol. dATP:pyruvate 2-O-phosphotransferase (EC 2.7.1.40), encoded by NZ_CP072024_1_1363. KEGG R01138; MetaNetX MNXR97145.
- H+ + Phosphoenolpyruvate + dGDP -> Pyruvate + dGTP in the cytosol. dGTP:pyruvate 2-O-phosphotransferase (EC 2.7.1.40), encoded by NZ_CP072024_1_1363. KEGG R01858; MetaNetX MNXR95613.
- H+ + Phosphoenolpyruvate + NDP -> Pyruvate + NTP in the cytosol. NTP:pyruvate O2-phosphotransferase (EC 2.7.1.40), encoded by NZ_CP072024_1_1363. KEGG R02320; MetaNetX MNXR107441.
- H2O + NADP + Glyceraldehyde3-phosphate -> 2 H+ + NADPH + 3-Phosphoglycerate in the cytosol. D-glyceraldehyde 3-phosphate:NADP+ oxidoreductase (EC 1.2.1.9), no gene assigned. KEGG R01058; MetaNetX MNXR106811.
- 2-Phospho-D-glycerate <-> 3-Phosphoglycerate in the cytosol. 2-Phospho-D-glycerate 2,3-phosphomutase (EC 5.4.2.12), encoded by NZ_CP072024_1_1483 or NZ_CP072024_1_974. KEGG R01518; MetaNetX MNXR102547.
- GLCN -> H2O + 2-keto-3-deoxygluconate in the cytosol. D-gluconate hydro-lyase (2-dehydro-3-deoxy-D-gluconate-forming) (EC 4.2.1.140, 4.2.1.39), encoded by NZ_CP072024_1_615. MetaNetX MNXR107047.
- 3-Phospho-D-erythronate <-> H2O + Phosphoenol-4-deoxy-3-tetrulosonate in the cytosol. 3-Phospho-D-erythronate hydro-lyase (EC 4.2.1.11), encoded by NZ_CP072024_1_532 or NZ_CP072024_1_897. KEGG R04206; MetaNetX MNXR108733.

Genes: NZ_CP072024_1_1363, NZ_CP072024_1_532, NZ_CP072024_1_897, NZ_CP072024_1_1483, NZ_CP072024_1_974, NZ_CP072024_1_615, NZ_CP072024_1_2211, NZ_CP072024_1_270